Model Exported from COBRA Toolbox (emilpaulitz/PCM): exchange
Organism: an organism or community that the file does not name
26 reactions.

reaction | equation | compartment | EC | gene rule | PMID
Exch_C00026[c]: C00026[c]_EX | <=> alpha-Ketoglutarate, 2-Oxoglutarate [cytosol] + 5 constraint for import of oxaloacetate wrt carbon balance [chloroplast] | several | - | - | -
Exch_C00022[c]: C00022[c]_EX | <=> Pyruvate [cytosol] + 3 constraint for import of oxaloacetate wrt carbon balance [chloroplast] | several | - | - | -
Boundary reactions, cytosol, both ways: Adenosine 5-triphosphate; Adenosine 5-diphosphate; Orthophosphate; Glucose; Oxaloacetate; Phosphoenolpyruvate; Dihydroxyacetone phosphate; Glyceraldehyde 3-phosphate; Malate; Glycolate; 3-Phosphoglycerate; D-Ribulose 5-phosphate; Maltose; D-Xylulose 5-phosphate; D-glycerate; D-Erythrose 4-phosphate; gamma-L-Glutamyl-L-cysteine; 5,6,7,8-Tetrahydrofolate; Ammonia; Selenate.
Boundary reactions, chloroplast, leaves the system: D-Alanine.
Boundary reactions, chloroplast, both ways: Pseudouridine; Hydrogen cyanide.
Boundary reactions, cytosol, leaves the system: Selenohomocysteine.